Membrane Lipid Metabolism in an organism or community that the file does not name
Subsystem of SRR9220158.asm1 (Gibbons-Lab/2021_microbiome_course_data), a genome-scale metabolic model of an organism or community that the file does not name. It holds 57 reactions and 22 genes.
The model file names no subsystems; reactions are grouped by the subsystem or pathway that their identifiers have in BiGG, VMH, KEGG or MetaCyc, so a group may be only a fragment of its pathway.

reaction | equation | compartment | EC | gene rule | PMID
Acyl-CoA dehydrogenase (octadecanoyl-CoA) | FAD + Stearoyl-CoA (n-C18:0CoA) <=> FADH2 + Trans-Octadec-2-enoyl-CoA | cytosol | - | k141_53_131 or k141_78_158 | -
3-cis-2-trans-enoyl-CoA isomerase | Octadecenoyl-CoA (n-C18:1CoA) <=> Trans-Octadec-2-enoyl-CoA | cytosol | 5.3.3.8 | k141_123_5 or k141_147_154 or k141_78_161 | -
3-hydroxyacyl-CoA dehydratase (3-hydroxyoctadecanoyl-CoA) | (S)-3-Hydroxyoctadecanoyl-CoA <=> H2O + Trans-Octadec-2-enoyl-CoA | cytosol | 4.2.1.134, 4.2.1.17 | k141_123_5 or k141_147_154 or k141_147_79 or k141_78_161 | -
3-cis-2-trans-enoyl-CoA isomerase | Tetradecenoyl-CoA (n-C14:1CoA) <=> Trans-Tetradec-2-enoyl-CoA | cytosol | 5.3.3.8 | k141_123_5 or k141_147_154 or k141_78_161 | -
Acyl-CoA dehydrogenase (tetradecanoyl-CoA) | FAD + Tetradecanoyl-CoA (n-C14:0CoA) <=> FADH2 + Trans-Tetradec-2-enoyl-CoA | cytosol | 1.3.3.6, 1.3.8.7, 1.3.8.8, 1.3.8.9, 1.3.99.-, 1.3.99.3 | k141_53_131 or k141_78_158 | -
3-hydroxyacyl-CoA dehydratase (3-hydroxytetradecanoyl-CoA) | (S)-3-Hydroxytetradecanoyl-CoA <=> H2O + Trans-Tetradec-2-enoyl-CoA | cytosol | 4.2.1.17, 4.2.1.74 | k141_114_65 or k141_123_5 or k141_147_154 or k141_147_79 or k141_78_161 | -
3-cis-2-trans-enoyl-CoA isomerase | Hexadecenoyl-CoA (n-C16:1CoA) <=> Trans-Hexadec-2-enoyl-CoA | cytosol | 5.3.3.8 | k141_123_5 or k141_147_154 or k141_78_161 | -
Acyl-CoA dehydrogenase (hexadecanoyl-CoA) | FAD + Palmitoyl-CoA (n-C16:0CoA) <=> FADH2 + Trans-Hexadec-2-enoyl-CoA | cytosol | 1.3.3.6, 1.3.8.7, 1.3.8.8, 1.3.8.9, 1.3.99.-, 1.3.99.3 | k141_53_131 or k141_78_158 | -
3-hydroxyacyl-CoA dehydratase (3-hydroxyhexadecanoyl-CoA) | (S)-3-Hydroxyhexadecanoyl-CoA <=> H2O + Trans-Hexadec-2-enoyl-CoA | cytosol | 4.2.1.17, 4.2.1.74 | k141_114_65 or k141_123_5 or k141_147_154 or k141_147_79 or k141_78_161 | -
3-ketoacyl-CoA thiolase | 3-Oxododecanoyl-CoA + CoA => Acetyl-CoA + Decanoyl-CoA (n-C10:0CoA) | cytosol | - | k141_123_6 or k141_144_27 or k141_147_78 | -
Acetyl-CoA C-acetyltransferase | 2 Acetyl-CoA <=> Acetoacetyl-CoA + CoA | cytosol | 2.3.1.9 | k141_114_156 or k141_123_6 or k141_144_27 or k141_147_78 | -
3-hydroxyacyl-CoA dehydrogenase (acetoacetyl-CoA) | Acetoacetyl-CoA + H+ + NADH <=> (S)-3-Hydroxybutanoyl-CoA + NAD+ | cytosol | 1.1.1.35 | k141_123_5 or k141_147_79 or k141_181_16 | -
3-hydroxyacyl-CoA dehydratase (3-hydroxybutanoyl-CoA) | (S)-3-Hydroxybutanoyl-CoA <=> Crotonoyl-CoA + H2O | cytosol | 4.2.1.150, 4.2.1.17, 4.2.1.55 | k141_123_5 or k141_147_154 or k141_147_79 or k141_78_161 | -
Acyl-CoA dehydrogenase (butanoyl-CoA) | Crotonoyl-CoA + FADH2 => Butanoyl-CoA + FAD | cytosol | - | k141_208_84 or k141_208_88 | -
Acetyl-CoA C-acyltransferase (butanoyl-CoA) (r) | Acetyl-CoA + Butanoyl-CoA <=> 3-Oxohexanoyl-CoA + CoA | cytosol | 2.3.1.16, 2.3.1.9 | k141_114_156 or k141_123_6 or k141_144_27 or k141_147_78 | -
3-ketoacyl-CoA thiolase | 3-Oxohexanoyl-CoA + CoA => Acetyl-CoA + Butanoyl-CoA | cytosol | - | k141_123_6 or k141_144_27 or k141_147_78 | -
Acetyl-CoA C-acyltransferase (hexanoyl-CoA) (r) | Acetyl-CoA + Hexanoyl-CoA (n-C6:0CoA) <=> 3-Oxooctanoyl-CoA + CoA | cytosol | 2.3.1.9 | k141_114_156 or k141_123_6 or k141_144_27 or k141_147_78 | -
3-ketoacyl-CoA thiolase | 3-Oxooctanoyl-CoA + CoA => Acetyl-CoA + Hexanoyl-CoA (n-C6:0CoA) | cytosol | - | k141_123_6 or k141_144_27 or k141_147_78 | -
Acetyl-CoA C-acyltransferase (octanoyl-CoA) (r) | Acetyl-CoA + Octanoyl-CoA (n-C8:0CoA) <=> 3-Oxodecanoyl-CoA + CoA | cytosol | 2.3.1.16, 2.3.1.9 | k141_114_156 or k141_123_6 or k141_144_27 or k141_147_78 | -
3-ketoacyl-CoA thiolase | 3-Oxodecanoyl-CoA + CoA => Acetyl-CoA + Octanoyl-CoA (n-C8:0CoA) | cytosol | - | k141_123_6 or k141_144_27 or k141_147_78 | -
Acetyl-CoA C-acyltransferase (decanoyl-CoA) (r) | Acetyl-CoA + Decanoyl-CoA (n-C10:0CoA) <=> 3-Oxododecanoyl-CoA + CoA | cytosol | 2.3.1.9 | k141_114_156 or k141_123_6 or k141_144_27 or k141_147_78 | -
3-hydroxyacyl-CoA dehydrogenase (3-oxododecanoyl-CoA) | 3-Oxododecanoyl-CoA + H+ + NADH <=> (S)-3-Hydroxydodecanoyl-CoA + NAD+ | cytosol | 1.1.1.211, 1.1.1.35 | k141_123_5 or k141_147_79 | -
3-hydroxyacyl-CoA dehydratase (3-hydroxydodecanoyl-CoA) | (S)-3-Hydroxydodecanoyl-CoA <=> Trans-Dodec-2-enoyl-CoA + H2O | cytosol | 4.2.1.17, 4.2.1.74 | k141_123_5 or k141_147_154 or k141_147_79 or k141_78_161 | -
Acyl-CoA dehydrogenase (dodecanoyl-CoA) | Dodecanoyl-CoA (n-C12:0CoA) + FAD <=> Trans-Dodec-2-enoyl-CoA + FADH2 | cytosol | 1.3.3.6, 1.3.8.7, 1.3.8.8, 1.3.99.-, 1.3.99.3 | k141_53_131 or k141_78_158 | -
3-hydroxyacyl-CoA dehydrogenase (3-oxododecanoyl-CoA) | (S)-3-Hydroxydodecanoyl-CoA + NAD+ => 3-Oxododecanoyl-CoA + H+ + NADH | cytosol | 1.1.1.211, 1.1.1.35 | k141_123_5 or k141_147_79 | -
Acetyl-CoA C-acyltransferase (dodecanoyl-CoA) (r) | Acetyl-CoA + Dodecanoyl-CoA (n-C12:0CoA) <=> 3-Oxotetradecanoyl-CoA + CoA | cytosol | 2.3.1.16, 2.3.1.9 | k141_114_156 or k141_123_6 or k141_144_27 or k141_147_78 | -
3-ketoacyl-CoA thiolase | 3-Oxotetradecanoyl-CoA + CoA => Acetyl-CoA + Dodecanoyl-CoA (n-C12:0CoA) | cytosol | - | k141_123_6 or k141_144_27 or k141_147_78 | -
Acetyl-CoA C-acyltransferase (tetradecanoyl-CoA) (r) | Acetyl-CoA + Tetradecanoyl-CoA (n-C14:0CoA) <=> 3-Oxohexadecanoyl-CoA + CoA | cytosol | 2.3.1.155, 2.3.1.16, 2.3.1.9 | k141_114_156 or k141_123_6 or k141_144_27 or k141_147_78 | -
3-ketoacyl-CoA thiolase | 3-Oxohexadecanoyl-CoA + CoA => Acetyl-CoA + Tetradecanoyl-CoA (n-C14:0CoA) | cytosol | - | k141_123_6 or k141_144_27 or k141_147_78 | -
Acetyl-CoA acyltransferase (hexadecanoyl-CoA), (r) | 3-Oxooctadecanoyl-CoA + CoA <=> Acetyl-CoA + Palmitoyl-CoA (n-C16:0CoA) | cytosol | - | k141_114_156 or k141_123_6 or k141_144_27 or k141_147_78 | -
Acetyl-CoA carboxylase | Acetyl-CoA + ATP + Bicarbonate => ADP + H+ + Malonyl CoA + Phosphate | cytosol | 6.4.1.2 | k141_137_231 or k141_137_232 or k141_147_103 or k141_78_17 or (k141_137_231 and k141_137_232) or (k141_137_232 and k141_147_103) or (k141_137_232 and k141_78_17) or (k141_137_231 and k141_137_232 and k141_147_103 and k141_78_17) | -
Malonyl-CoA-ACP transacylase | Acyl carrier protein + Malonyl CoA <=> CoA + Malonyl-[acyl-carrier protein] | cytosol | 2.3.1.-, 2.3.1.0, 2.3.1.39, 2.3.1.85, 2.3.1.86 | k141_164_4 or k141_208_366 or (k141_164_2 and k141_164_4) | -
Acetyl-CoA:oxalate CoA-transferase | Acetyl-CoA + Oxalate <=> Acetate + Oxalyl-CoA | cytosol | - | k141_147_62 | -
Acetyl-CoA C-acyltransferase (3-oxovaleryl-CoA) | Acetyl-CoA + Propanoyl-CoA <=> 3-Ocopentanoyl-CoA + CoA | cytosol | - | k141_114_156 or k141_123_6 or k141_144_27 | -
3-hydroxyacyl-CoA dehydrogenase (3-hydroxyacyl-CoA dehydrogenase (3-oxovaleryl-CoA)) | 3-Ocopentanoyl-CoA + H+ + NADH <=> 3-Hydroxypentoyl-CoA + NAD+ | cytosol | - | k141_123_5 | -
3-hydroxyacyl-CoA dehydratase (3-hydroxypentanoyl-CoA) | 3-Hydroxypentoyl-CoA <=> H2O + Pent-2-enoyl-CoA | cytosol | - | k141_123_5 or k141_147_154 or k141_78_161 | -
3-hydroxyacyl-CoA dehydrogenase (3-oxohexadecanoyl-CoA) | 3-Oxohexadecanoyl-CoA + H+ + NADH <=> (S)-3-Hydroxyhexadecanoyl-CoA + NAD+ | cytosol | 1.1.1.211, 1.1.1.35 | k141_123_5 or k141_147_79 | -
3-hydroxyacyl-CoA dehydrogenase (3-oxohexadecanoyl-CoA) | (S)-3-Hydroxyhexadecanoyl-CoA + NAD+ => 3-Oxohexadecanoyl-CoA + H+ + NADH | cytosol | 1.1.1.211, 1.1.1.35 | k141_123_5 or k141_147_79 | -
3-hydroxyacyl-CoA dehydrogenase (3-oxotetradecanoyl-CoA) | 3-Oxotetradecanoyl-CoA + H+ + NADH <=> (S)-3-Hydroxytetradecanoyl-CoA + NAD+ | cytosol | 1.1.1.211, 1.1.1.35 | k141_123_5 or k141_147_79 | -
3-hydroxyacyl-CoA dehydrogenase (3-oxotetradecanoyl-CoA) | (S)-3-Hydroxytetradecanoyl-CoA + NAD+ => 3-Oxotetradecanoyl-CoA + H+ + NADH | cytosol | 1.1.1.211, 1.1.1.35 | k141_123_5 or k141_147_79 | -
Acyl-CoA dehydrogenase (octanoyl-CoA) | FAD + Octanoyl-CoA (n-C8:0CoA) <=> FADH2 + Trans-Oct-2-enoyl-CoA | cytosol | 1.3.3.6, 1.3.8.7, 1.3.8.8, 1.3.99.-, 1.3.99.3 | k141_53_131 or k141_78_158 | -
3-hydroxyacyl-CoA dehydratase (3-hydroxyoctanoyl-CoA) | (S)-3-Hydroxyoctanoyl-CoA <=> H2O + Trans-Oct-2-enoyl-CoA | cytosol | 4.2.1.17, 4.2.1.74 | k141_114_65 or k141_123_5 or k141_147_154 or k141_147_79 or k141_78_161 | -
3-hydroxyacyl-CoA dehydrogenase (3-oxodecanoyl-CoA) | 3-Oxodecanoyl-CoA + H+ + NADH <=> (S)-3-Hydroxydecanoyl-CoA + NAD+ | cytosol | 1.1.1.211, 1.1.1.35 | k141_123_5 or k141_147_79 | -
3-hydroxyacyl-CoA dehydratase (3-hydroxydecanoyl-CoA) | (S)-3-Hydroxydecanoyl-CoA <=> Trans-Dec-2-enoyl-CoA + H2O | cytosol | 4.2.1.17, 4.2.1.74 | k141_114_65 or k141_123_5 or k141_147_154 or k141_147_79 or k141_78_161 | -
Acyl-CoA dehydrogenase (decanoyl-CoA) | Decanoyl-CoA (n-C10:0CoA) + FAD <=> Trans-Dec-2-enoyl-CoA + FADH2 | cytosol | 1.3.99.3 | k141_53_131 or k141_78_158 | -
3-hydroxyacyl-CoA dehydrogenase (3-oxodecanoyl-CoA) | (S)-3-Hydroxydecanoyl-CoA + NAD+ => 3-Oxodecanoyl-CoA + H+ + NADH | cytosol | 1.1.1.211, 1.1.1.35 | k141_123_5 or k141_147_79 | -
Acyl-CoA dehydrogenase (hexanoyl-CoA) | FAD + Hexanoyl-CoA (n-C6:0CoA) <=> FADH2 + Trans-Hex-2-enoyl-CoA | cytosol | 1.3.99.3 | k141_53_131 or k141_78_158 | -
3-hydroxyacyl-CoA dehydratase (3-hydroxyhexanoyl-CoA) | (S)-3-Hydroxyhexanoyl-CoA <=> H2O + Trans-Hex-2-enoyl-CoA | cytosol | 4.2.1.17, 4.2.1.74 | k141_114_65 or k141_123_5 or k141_147_154 or k141_147_79 or k141_78_161 | -
3-hydroxyacyl-CoA dehydrogenase (3-oxooctanoyl-CoA) | 3-Oxooctanoyl-CoA + H+ + NADH <=> (S)-3-Hydroxyoctanoyl-CoA + NAD+ | cytosol | 1.1.1.211, 1.1.1.35 | k141_123_5 or k141_147_79 | -
3-hydroxyacyl-CoA dehydrogenase (3-oxooctanoyl-CoA) | (S)-3-Hydroxyoctanoyl-CoA + NAD+ => 3-Oxooctanoyl-CoA + H+ + NADH | cytosol | 1.1.1.211, 1.1.1.35 | k141_123_5 or k141_147_79 | -
Acyl-CoA dehydrogenase (butanoyl-CoA) | Butanoyl-CoA + FAD => Crotonoyl-CoA + FADH2 | cytosol | 1.3.3.6, 1.3.8.1, 1.3.8.7, 1.3.99.-, 1.3.99.3 | k141_53_131 or k141_78_158 | -
3-hydroxyacyl-CoA dehydrogenase (3-oxohexanoyl-CoA) | 3-Oxohexanoyl-CoA + H+ + NADH <=> (S)-3-Hydroxyhexanoyl-CoA + NAD+ | cytosol | 1.1.1.211, 1.1.1.35 | k141_123_5 or k141_147_79 | -
3-hydroxyacyl-CoA dehydrogenase (3-oxohexanoyl-CoA) | (S)-3-Hydroxyhexanoyl-CoA + NAD+ => 3-Oxohexanoyl-CoA + H+ + NADH | cytosol | 1.1.1.211, 1.1.1.35 | k141_123_5 or k141_147_79 | -
3-hydroxyacyl-CoA dehydrogenase (acetoacetyl-CoA) | (S)-3-Hydroxybutanoyl-CoA + NAD+ => Acetoacetyl-CoA + H+ + NADH | cytosol | 1.1.1.35 | k141_123_5 or k141_147_79 | -
3-ketoacyl-CoA thiolase | Acetoacetyl-CoA + CoA => 2 Acetyl-CoA | cytosol | 2.3.1.9 | k141_123_6 or k141_144_27 or k141_147_78 | -
3-hydroxyacyl-CoA dehydrogenase (3-oxooctadecanoyl-CoA), peroxisomal | 3-Oxooctadecanoyl-CoA + H+ + NADH <=> (S)-3-Hydroxyoctadecanoyl-CoA + NAD+ | cytosol | 1.1.1.35 | k141_123_5 or k141_147_79 | -
3-hydroxyacyl-CoA dehydrogenase (3-oxooctadecanoyl-CoA) | (S)-3-Hydroxyoctadecanoyl-CoA + NAD+ => 3-Oxooctadecanoyl-CoA + H+ + NADH | cytosol | 1.1.1.35 | k141_123_5 or k141_147_79 or k141_78_161 | -

Genes: k141_123_6, k141_144_27, k141_147_78, k141_114_156, k141_137_231, k141_137_232, k141_147_103, k141_78_17, k141_53_131, k141_78_158, k141_208_84, k141_208_88, k141_147_62, k141_123_5, k141_147_154, k141_78_161, k141_147_79, k141_114_65, k141_181_16, k141_164_4, k141_208_366, k141_164_2